2016_01_11_model (marichards/methanococcus): Arginine Biosynthesis
Organism: an organism or community that the file does not name
9 reactions and 8 genes.

reaction | equation | compartment | EC | gene rule | PMID
N2-Acetyl-L-ornithine:2-oxoglutarate aminotransferase | 2-Oxoglutarate + N-Acetylornithine <-> L-Glutamate + 2-Acetamido-5-oxopentanoate | cytosol | 2.6.1.11 | mmp1101 | -
Acetyl-CoA:L-glutamate N-acetyltransferase | Acetyl-CoA + L-Glutamate -> H+ + CoA + N-Acetyl-L-glutamate | cytosol | 2.3.1.1 | mmp0897 | -
N2-Acetyl-L-ornithine:L-glutamate N-acetyltransferase | L-Glutamate + N-Acetylornithine <-> N-Acetyl-L-glutamate + Ornithine | cytosol | 2.3.1.35 | mmp0897 | -
Carbamoyl-phosphate:L-ornithine carbamoyltransferase | Carbamoylphosphate + Ornithine -> 2 H+ + Phosphate + Citrulline | cytosol | 2.1.3.3 | mmp0553 | -
L-Citrulline:L-aspartate ligase (AMP-forming) | ATP + L-Aspartate + Citrulline <-> L-Argininosuccinate + PPi + AMP | cytosol | 6.3.4.5 | mmp0073 | -
N-(L-Argininosuccinate) arginie-lyase | L-Argininosuccinate <-> Fumarate + L-Arginine | cytosol | 4.3.2.1 | mmp0013 | -
N2-Acetyl-L-ornithine amidohydrolase | H2O + N-Acetylornithine <-> Acetate + Ornithine | cytosol | 3.5.1.14, 3.5.1.16 | mmp1398 | -
ATP:N-acetyl-L-glutamate 5-phosphotransferase | H+ + ATP + N-Acetyl-L-glutamate <-> ADP + n-acetylglutamyl-phosphate | cytosol | 2.7.2.8 | mmp0063 | -
N-Acetyl-L-glutamate-5-semialdehyde:NADP+ 5-oxidoreductase | NADPH + n-acetylglutamyl-phosphate -> NADP + Phosphate + 2-Acetamido-5-oxopentanoate | cytosol | 1.2.1.38 | mmp0116 | -